# Biosynthesis of nucleotide sugars - Rickettsia prowazekii Breinl
KEGG pathway rpl01250
Organism: Rickettsia prowazekii Breinl (Prokaryotes > Bacteria > Alphaproteobacteria > Rickettsia)
The steps and any description are KEGG's general ones. This genome's genes are matched to them by orthology.
Class: Pathway map

CMP-KDO biosynthesis, ribulose-5P => CMP-KDO (module M00063, partly present):
(1) D-Ribulose 5-phosphate => D-Arabinose 5-phosphate. D-Arabinose 5-phosphate <=> D-Ribulose 5-phosphate (R01530, EC 5.3.1.13). Catalysed by arabinose-5-phosphate isomerase: H375_1080.
(2) D-Arabinose 5-phosphate => 3-Deoxy-D-manno-octulosonate 8-phosphate. 3-Deoxy-D-manno-octulosonate 8-phosphate + Orthophosphate <=> Phosphoenolpyruvate + D-Arabinose 5-phosphate + H2O (R03254, EC 2.5.1.55). Catalysed by 2-dehydro-3-deoxyphosphooctonate aldolase (KDO 8-P synthase): H375_5680.
(3) 3-Deoxy-D-manno-octulosonate 8-phosphate => 3-Deoxy-D-manno-octulosonate. Reaction R03350. No gene is listed for this step.
(4) 3-Deoxy-D-manno-octulosonate => CMP-3-deoxy-D-manno-octulosonate. CTP + 3-Deoxy-D-manno-octulosonate <=> Diphosphate + CMP-3-deoxy-D-manno-octulosonate (R03351, EC 2.7.7.38). Catalysed by 3-deoxy-manno-octulosonate cytidylyltransferase (CMP-KDO synthetase): H375_2300.

Further reactions:
  UDP-N-acetyl-alpha-D-glucosamine => UDP-N-acetyl-3-(1-carboxyvinyl)-D-glucosamine. Phosphoenolpyruvate + UDP-N-acetyl-alpha-D-glucosamine <=> UDP-N-acetyl-3-(1-carboxyvinyl)-D-glucosamine + Orthophosphate (R00660, EC 2.5.1.7). Catalysed by UDP-N-acetylglucosamine 1-carboxyvinyltransferase: H375_350.
  UDP-N-acetyl-3-(1-carboxyvinyl)-D-glucosamine => UDP-N-acetylmuramate. UDP-N-acetylmuramate + NAD+ <=> UDP-N-acetyl-3-(1-carboxyvinyl)-D-glucosamine + NADH + H+ (R03191, EC 1.3.1.98). Catalysed by UDP-N-acetylmuramate dehydrogenase: H375_3690.
  UDP-N-acetyl-3-(1-carboxyvinyl)-D-glucosamine => UDP-N-acetylmuramate. UDP-N-acetylmuramate + NADP+ <=> UDP-N-acetyl-3-(1-carboxyvinyl)-D-glucosamine + NADPH + H+ (R03192, EC 1.3.1.98). Catalysed by UDP-N-acetylmuramate dehydrogenase: H375_3690.
  D-Mannose 6-phosphate <=> D-Mannose 1-phosphate (R01818, EC 5.4.2.8). Catalysed by phosphomannomutase: H375_1040.
  dTDP-4-dehydro-beta-L-rhamnose => dTDP-L-rhamnose. dTDP-L-rhamnose + NADP+ <=> dTDP-4-dehydro-beta-L-rhamnose + NADPH + H+ (R02777, EC 1.1.1.133). Catalysed by dTDP-4-dehydrorhamnose reductase: H375_2780.
  UDP-2-acetamido-2,6-dideoxy-beta-L-talose <=> UDP-N-acetyl-beta-L-fucosamine (R10676, EC 5.1.3.28). Catalysed by UDP-N-acetyl-L-fucosamine synthase: H375_2760.
  UDP-glucose => UDP-glucuronate. UDP-glucose + H2O + 2 NAD+ <=> UDP-glucuronate + 2 NADH + 2 H+ (R00286, EC 1.1.1.22). Catalysed by UDPglucose 6-dehydrogenase: H375_7440.
  UDP-glucose <=> UDP-alpha-D-galactose (R00291, EC 5.1.3.2). Catalysed by UDP-glucose 4-epimerase: H375_2770.
